Starch and sucrose metabolism in an organism or community that the file does not name
Subsystem of 1496.6006.PATRIC.KEGGprot.bhi (csbl/cdifficile_diet_interactions), a genome-scale metabolic model of an organism or community that the file does not name. It holds 16 reactions and 38 genes.
The model file names no subsystems; reactions are grouped by the subsystem or pathway that their identifiers have in BiGG, VMH, KEGG or MetaCyc, so a group may be only a fragment of its pathway.
Identifiers like bcoh:BC6307_05690 are KEGG genes, often of other species, which seem to stand in for this genome's matching genes.

1. R06088, EC 3.2.1.20, 3.2.1.26, 3.2.1.48
   Sucrose + H2O <=> FRUCTOSE + ALPHA-D-GLUCOSE  (cytosol)
   Genes: bcoh:BC6307_05690 or cdf:CD630_04680 or bif:N288_07385

2. Maltose-6'-phosphate 6-phosphoglucohydrolase, EC 3.2.1.122
   H2O + maltose-6-phosphate <=> ALPHA-D-GLUCOSE + 6-O-phosphonato-alpha-D-glucopyranose  (cytosol)
   Genes: cdf:CD630_30600 or elp:P12B_c3817 or cdf:CD630_25090 or pdc:CDIF630_01494 or cdf:CD630_08640

3. Alpha,Alpha-Trehalose-6-Phosphate Phosphoglucohydrolase, EC 3.2.1.122
   Trehalose 6-phosphate + H2O <=> ALPHA-D-GLUCOSE + 6-O-phosphonato-alpha-D-glucopyranose  (cytosol)
   Genes: cdf:CD630_30600 or cdf:CD630_30910 or elp:P12B_c3817 or cdf:CD630_25090 or pdc:CDIF630_01494 or cdf:CD630_08640

4. maltose glucohydrolase, EC 3.2.1.20
   H2O + Maltose <=> 2 ALPHA-D-GLUCOSE  (cytosol)
   Genes: cdf:CD630_04680 or bif:N288_07385

5. Maltose:phosphate 1-beta-D-glucosyltransferase, EC 2.4.1.8
   beta-D-Glucose 1-phosphate + ALPHA-D-GLUCOSE => Phosphate + Maltose  (cytosol)
   Genes: cdf:CD630_21880

6. Protein-N(pai)-phosphohistidine:sugar N(pai)-phosphotransferase, EC 2.7.1.69
   Maltose + Protein N-pros-phosphohistidine <=> maltose-6-phosphate + Protein histidine  (cytosol)
   Genes: cdf:CD630_13360 or pdc:CDIF630_03341 or cdc:CD196_2357 or cdf:CD630_25100 or cdf:CD630_31030 or rto:RTO_30100 or cdf:CD630_30300 or cdf:CD630_30610 or cdf:CD630_30270

7. rxn11965, EC 2.7.1.69
   TRHL + Protein N-pros-phosphohistidine <=> Trehalose 6-phosphate + Protein histidine  (cytosol)
   Genes: pdc:CDIF630_03341 or cdc:CD196_2357 or cdf:CD630_31030 or rto:RTO_30100 or cpas:Clopa_0496 or cdf:CD630_30270

8. R06212, EC 2.7.1.69
   Sucrose + Protein N-pros-phosphohistidine <=> 6-Phosphosucrose + Protein histidine  (cytosol)
   Genes: arf:AR1Y2_1023 or wjo:FOL01_1160 or cac:CA_C0423 or lack:FLP15_11705 or ljh:LJP_1694c or rum:CK1_30570 or cdf:CD630_04690

9. Beta-Fructofuranosidase, EC 3.2.1.26
   6-Phosphosucrose + H2O <=> D-glucose-6-phosphate + D-Fructose  (cytosol)
   Genes: bcoh:BC6307_05690

10. Alpha,Alpha-Trehalose:Orthophosphate Beta-D-Glucosyltransferase, EC 2.4.1.64
   beta-D-Glucose 1-phosphate + ALPHA-D-GLUCOSE => Phosphate + TRHL  (cytosol)
   Genes: cdf:CD630_31290

11. Hexokinase, EC 2.7.1.1, 2.7.1.4
   ATP + FRUCTOSE <=> ADP + H+ + 6-O-phosphonato-beta-D-fructofuranose  (cytosol)
   Genes: cdf:CD630_18060

12. Adenosine Diphosphate Glucose Pyrophosphorylase, EC 2.7.7.27
   Glucose-1-phosphate + ATP => ADPglucose + PPi  (cytosol)
   Genes: cdf:CD630_08830 or cdf:CD630_08820

13. D-Glucoside glucohydrolase, EC 3.2.1.21
   D-Glucoside + H2O <=> D-Glucose + ROH  (cytosol)
   Genes: noa:BKM31_32915 or now:GBF35_11770

14. Cellobiose Glucohydrolase, EC 3.2.1.21
   CELB + H2O <=> 2 beta-D-Glucose  (cytosol)
   Genes: noa:BKM31_32915 or now:GBF35_11770

15. 1,4-alpha-D-Glucan:orthophosphate alpha-D-glucosyltransferase, EC 2.4.1.1
   Amylose + Glucose-1-phosphate <=> Starch + Phosphate  (cytosol)
   Genes: theu:HPC62_18380 or pdc:CDIF630_01005

16. beta-D-Glucose 1-phosphate 1,6-phosphomutase, EC 5.4.2.6
   beta-D-Glucose 1-phosphate <=> beta-D-Glucose 6-phosphate  (cytosol)
   Genes: cdf:CD630_21890 or cbe:Cbei_1772 or cdc:CD196_2925

Genes: bcoh:BC6307_05690, cdf:CD630_04680, bif:N288_07385, cdf:CD630_08830, cdf:CD630_08820, cdf:CD630_13360, pdc:CDIF630_03341, cdc:CD196_2357, cdf:CD630_25100, cdf:CD630_31030, rto:RTO_30100, cdf:CD630_30300, cdf:CD630_30610, cdf:CD630_30270, cdf:CD630_30600, elp:P12B_c3817, cdf:CD630_25090, pdc:CDIF630_01494, cdf:CD630_08640, cdf:CD630_30910, cpas:Clopa_0496, noa:BKM31_32915, now:GBF35_11770, cdf:CD630_18060, arf:AR1Y2_1023, wjo:FOL01_1160, cac:CA_C0423, lack:FLP15_11705, ljh:LJP_1694c, rum:CK1_30570, cdf:CD630_04690, theu:HPC62_18380, pdc:CDIF630_01005, cdf:CD630_21880, cdf:CD630_21890, cbe:Cbei_1772, cdc:CD196_2925, cdf:CD630_31290